One subsystem of AGORA2 Staphylococcus aureus LVP5, a genome-scale metabolic model of Staphylococcus aureus LVP5, version 2.01: 22 reactions and 26 genes.

1. aldehyde dehydrogenase (aminoacetaldehyde, nad[c]), EC 1.2.1.3
   Aminoacetaldehyde + H2O + NAD+ <-> Glycine + 2 H+ + NADH  (cytosol)
   Genes: G350_RS0113625 or G350_RS0112835

2. acetoin dehydrogenase, EC 1.1.1.5
   (R)-Acetoin + NAD+ -> Diacetyl + H+ + NADH  (cytosol)
   Genes: G350_RS0111400

3. 2-Oxogluterate synthase, EC 1.2.4.2, 1.8.1.4, 2.3.1.61
   CO2 + NADH + Succinyl-CoA -> 2-Oxoglutarate + CoA + NAD+  (cytosol)
   Genes: G350_RS0106385 or G350_RS0106390

4. alcohol dehydrogenase (glycerol), EC 1.1.1.1
   D-Glyceraldehyde + H+ + NADH <-> Glycerol + NAD+  (cytosol)
   Genes: G350_RS0106030 or G350_RS0111290

5. Dihydroxyacetone phosphotransferase, EC 2.7.1.121
   glycerone + Phosphoenolpyruvate -> Dihydroxyacetone phosphate + Pyruvate  (cytosol)
   Genes: G350_RS0105800 or G350_RS0105800 or G350_RS0105805 or G350_RS0105810

6. D-Lactate Dehydrogenase, EC 1.1.1.28
   D-lactate + NAD+ <-> H+ + NADH + Pyruvate  (cytosol)
   Genes: G350_RS0103685 or G350_RS0103875

7. pyruvate formate lyase, EC 2.3.1.54
   CoA + Pyruvate -> Acetyl-CoA + Formate  (cytosol)
   Genes: G350_RS0110930 or G350_RS0110925

8. acetaldehyde dehydrogenase (acetylating), EC 1.2.1.10
   Acetaldehyde + CoA + NAD+ <-> Acetyl-CoA + H+ + NADH  (cytosol)
   Genes: G350_RS0111290

9. Acetyl-CoA:carbon-dioxide ligase (ADP-forming), EC 6.4.1.2
   Acetyl-CoA + Carboxybiotin-carboxyl-carrier protein -> Holocarboxylase (biotin covalent bound to Lys residue of apoC) + Malonyl-CoA  (cytosol)
   Genes: G350_RS0102975 and G350_RS0102980

10. phosphotransacetylase, EC 2.3.1.8
   Acetyl-CoA + phosphate <-> Acetyl phosphate + CoA  (cytosol)
   Genes: G350_RS0106130

11. acetate kinase, EC 2.7.2.1
   Acetate + ATP <-> Acetyl phosphate + ADP  (cytosol)
   Genes: G350_RS0103035

12. acylphosphatase (2), EC 3.6.1.7
   Acetyl phosphate + H2O -> Acetate + H+ + phosphate  (cytosol)
   Genes: G350_RS0106430

13. pyruvate oxidase, EC 1.2.2.2
   H2O + Pyruvate + Ubiquinone-8 -> Acetate + CO2 + Ubiquinol-8  (cytosol)
   Genes: G350_RS0103790 or G350_RS0103790

14. pyruvate decarboxylase, EC 4.1.1.1
   H+ + Pyruvate -> Acetaldehyde + CO2  (cytosol)
   Genes: G350_RS0111090

15. Hydroxyacylglutathione Hydrolase, EC 3.1.2.6
   H2O + (R)-S-lactoylglutathionate(1-) -> Reduced glutathione + H+ + D-lactate  (cytosol)
   Genes: G350_RS0102200

16. D-Lactate dehydrogenase irreversible, EC 1.1.2.4, 1.1.2.5
   2 Ferricytochrome c + D-lactate -> 2 Ferrocytochrome C + 2 H+ + Pyruvate  (cytosol)
   Genes: G350_RS0103685 or G350_RS0103875

17. D-lactate dehydrogenase, EC 1.1.2.4
   D-lactate + Ubiquinone-8 -> Pyruvate + Ubiquinol-8  (cytosol)
   Genes: G350_RS0103875 or G350_RS0103685

18. Lactaldehyde Dehydrogenase, EC 1.2.1.22
   H2O + (S)-lactaldehyde + NAD+ -> 2 H+ + L-lactate + NADH  (cytosol)
   Genes: G350_RS0111195

19. L-Lactate dehydrogenase, irreversible
   2 Ferricytochrome c + L-lactate -> 2 Ferrocytochrome C + 2 H+ + Pyruvate  (cytosol)
   Genes: G350_RS0110835 or G350_RS0103480

20. L-Lactate dehydrogenase (ubiquinone), EC 1.1.2.3
   L-lactate + Ubiquinone-8 -> Pyruvate + Ubiquinol-8  (cytosol)
   Genes: G350_RS0103480 or G350_RS0110835

21. L-Lactate dehydrogenase (menaquinone), EC 1.1.2.3
   L-lactate + Menaquinone 8 -> Menaquinol 8 + Pyruvate  (cytosol)
   Genes: G350_RS0103480 or G350_RS0110835

22. Malic Enzyme (NADP), EC 1.1.1.40
   L-malate + NADP+ -> CO2 + NADPH + Pyruvate  (cytosol)
   Genes: G350_RS0102985

Subsystem: Pyruvate metabolism